Pyrimidine catabolism in Streptococcus mitis NCTC 12261
Subsystem of AGORA 1.03 Streptococcus mitis NCTC 12261, a genome-scale metabolic model of Streptococcus mitis NCTC 12261. It holds 13 reactions and 9 genes.

1. DCMP Deaminase, EC 3.5.4.12
   dCMP + H2O + H+ <-> dUMP + Ammonium  (cytosol)
   Genes: g.510.peg.1019

2. 5-Nucleotidase (dUMP), EC 3.1.3.5, 3.1.3.89
   dUMP + H2O -> Deoxyuridine + phosphate  (cytosol)

3. dCTP aminohydrolase (dUMP-forming)
   dCTP + 2 H2O -> dUMP + Ammonium + Diphosphate  (cytosol)
   Genes: g.510.peg.606

4. Deoxycytidine Deaminase, EC 3.5.4.5
   Deoxycytidine + H2O + H+ -> Deoxyuridine + Ammonium  (cytosol)
   Genes: g.510.peg.606 or g.510.peg.707

5. DUTP Diphosphatase, EC 3.6.1.-, 3.6.1.23, 3.6.1.9
   dUTP + H2O -> dUMP + H+ + Diphosphate  (cytosol)
   Genes: g.510.peg.1117 or g.510.peg.541

6. 5-Nucleotidase (UMP), EC 3.1.3.5
   H2O + UMP -> phosphate + Uridine  (cytosol)

7. Pyrimidine-Nucleoside Phosphorylase (Uracil), EC 2.4.2.2, 2.4.2.3
   phosphate + Uridine <-> alpha-D-Ribose 1-phosphate + uracil  (cytosol)
   Genes: g.510.peg.845 or g.510.peg.76

8. pyrimidine nucleoside phosphorylase cytosine
   cytosine + alpha-D-Ribose 1-phosphate <-> Cytidine + phosphate  (cytosol)
   Genes: g.510.peg.845

9. Cytidine Deaminase, EC 3.5.4.5
   Cytidine + H2O + H+ -> Ammonium + Uridine  (cytosol)
   Genes: g.510.peg.606 or g.510.peg.707

10. 5-Nucleotidase (CMP), EC 3.1.3.5, 3.1.3.91
   CMP + H2O -> Cytidine + phosphate  (cytosol)

11. 5-Nucleotidase (dTMP), EC 3.1.3.35, 3.1.3.5, 3.1.3.89
   dTMP + H2O -> phosphate + Thymidine  (cytosol)

12. 5, 6-Dihydrouracil:NAD+ Oxidoreductase
   5,6-dihydrouracil + NAD+ -> H+ + NADH + uracil  (cytosol)
   Genes: g.510.peg.1314 or g.510.peg.1425

13. 5, 6-Dihydrothymine:NAD+ Oxidoreductase, EC 1.3.1.1
   H+ + NADH + Thymine -> 5,6-dihydrothymine + NAD+  (cytosol)
   Genes: g.510.peg.1314 or g.510.peg.1425